# Cardiolipin Biosynthesis CL(i-14:0/19:0/i-19:0/i-21:0) (PW333926)

Organism: Mus musculus
Category: Metabolic
Propagated by homology from PW247477

## Description
Cardiolipin (CL) is an important component of the inner mitochondrial membrane where it constitutes about 20% of the total lipid composition. It is essential for the optimal function of numerous enzymes that are involved in mitochondrial energy metabolism (Wikipedia). Cardiolipin biosynthesis occurs mainly in the mitochondria, but there also exists an alternative synthesis route for CDP-diacylglycerol that takes place in the endoplasmic reticulum. This second route may supplement this pathway. All membrane-localized enzymes are coloured dark green in the image. First, dihydroxyacetone phosphate (or glycerone phosphate) from glycolysis is used by the cytosolic enzyme glycerol-3-phosphate dehydrogenase [NAD(+)] to synthesize sn-glycerol 3-phosphate. Second, the mitochondrial outer membrane enzyme glycerol-3-phosphate acyltransferase esterifies an acyl-group to the sn-1 position of sn-glycerol 3-phosphate to form 1-acyl-sn-glycerol 3-phosphate (lysophosphatidic acid or LPA). Third, the enzyme 1-acyl-sn-glycerol-3-phosphate acyltransferase converts LPA into phosphatidic acid (PA or 1,2-diacyl-sn-glycerol 3-phosphate) by esterifying an acyl-group to the sn-2 position of the glycerol backbone. PA is then transferred to the inner mitochondrial membrane to continue cardiolipin synthesis. Fourth, magnesium-dependent phosphatidate cytidylyltransferase catalyzes the conversion of PA into CDP-diacylglycerol. Fifth, CDP-diacylglycerol--glycerol-3-phosphate 3-phosphatidyltransferase synthesizes phosphatidylglycerophosphate (PGP). Sixth, phosphatidylglycerophosphatase and protein-tyrosine phosphatase dephosphorylates PGP to form phosphatidylglycerol (PG). Last, cardiolipin synthase catalyzes the synthesis of cardiolipin by transferring a phosphatidyl group from a second CDP-diacylglycerol to PG. It requires a divalent metal cation cofactor.

## Proteins
Glycerol-3-phosphate dehydrogenase [NAD(+)], cytoplasmic (Gpd1, P13707); Glycerol-3-phosphate dehydrogenase [NAD(+)], cytoplasmic (Gpd1, Q5DTS5); 1-Acyl-sn-glycerol-3-phosphate acyltransferase epsilon (Agpat5, Q9D1E8); 1-acyl-sn-glycerol-3-phosphate acyltransferase epsilon (Agpat5, Q8CGN6); Phosphatidate cytidylyltransferase 2 (Cds2, Q99L43); Phosphatidate cytidylyltransferase 2 (Cds2, Q6NSU1); CDP-diacylglycerol--glycerol-3-phosphate 3-phosphatidyltransferase, mitochondrial (Pgs1, Q8BHF7); CDP-diacylglycerol--glycerol-3-phosphate 3-phosphatidyltransferase, mitochondrial (Pgs1, Q8R4R7); Phosphatidylglycerophosphatase and protein-tyrosine phosphatase 1 (Ptpmt1, Q66GT5); Phosphatidylglycerophosphatase and protein-tyrosine phosphatase 1 (Ptpmt1, Q9D622); Glycerol-3-phosphate acyltransferase; Cardiolipin synthase

## Genes in the diagram
Gpam, Crls1

## Metabolites
CDP-DG(i-19:0/i-21:0); Coenzyme A; Cytidine monophosphate; Cytidine triphosphate; Dihydroxyacetone phosphate; Glycerol 3-phosphate; Hydrogen Ion; Isotetradecanoyl-CoA; LysoPA(i-14:0/0:0); NAD; NADH; Nonadecanoyl-CoA; PG(16:0/16:0); Phosphate; Pyrophosphate; Water

## Reactions among these elements
1. Dihydroxyacetone phosphate + NADH => Glycerol 3-phosphate + NAD; catalysed by Glycerol-3-phosphate dehydrogenase [NAD(+)], cytoplasmic (Gpd1)
2. Isotetradecanoyl-CoA + Glycerol 3-phosphate => Coenzyme A + LysoPA(i-14:0/0:0); catalysed by Glycerol-3-phosphate acyltransferase